1134454.3 (emmamglass/PATHGENN), a genome-scale metabolic model of Cutibacterium acnes HL096PA1: subsystems with one or two reactions
The model file names no subsystems; reactions are grouped by the subsystem or pathway that their identifiers have in BiGG, VMH, KEGG or MetaCyc, so a group may be only a fragment of its pathway.
Gene identifiers with a prefix, such as acm:AciX9_3605, appear to be sequence matches in KEGG and can belong to other species.

molybdenum cofactor biosynthesis
- Molybdopterin + ATP <-> 5'-O-{[({[(5aR,8R,9aR)-2-amino-4-oxo-6-sulfanyl-7-sulfido-3,5,5a,8,9a,10-hexahydro-4H-pyrano[3,2-g]pteridin-8-yl]methoxy}phosphinato)oxy]phosphinato}adenosine + PPi in the cytosol. ATP:molybdopterin adenylyltransferase (EC 2.7.7.75), encoded by acm:AciX9_3605.
- Molybdate + 5'-O-{[({[(5aR,8R,9aR)-2-amino-4-oxo-6-sulfanyl-7-sulfido-3,5,5a,8,9a,10-hexahydro-4H-pyrano[3,2-g]pteridin-8-yl]methoxy}phosphinato)oxy]phosphinato}adenosine + H+ <-> Mo-molybdopterin + H2O + AMP in the cytosol. Adenylyl-Molybdopterin:Molybdate Molybdate Transferase (Amp-Forming) (EC 2.10.1.1), encoded by lxl:KDY119_02433 or tes:BW730_11485 or iva:Isova_2221 or git:C6V83_08510 or pak:HMPREF0675_3540 or aai:AARI_04680 or pak:HMPREF0675_3546.

Benzoate degradation
- 3-oxoadipate-enol-lactone + H2O <-> 3-Oxoadipate + H+ in the cytosol. 4-Carboxymethylbut-3-en-4-olide enol-lactonohydrolase (EC 3.1.1.24), encoded by palk:PSAKL28_38830 or strt:A8713_02735.
- 4-Carboxymuconolactone -> 3-Carboxy-cis,cis-muconate + H+ in the cytosol. 2-Carboxy-2,5-dihydro-5-oxofuran-2-acetate lyase (decyclizing) (EC 5.5.1.2), encoded by pra:PALO_02685.

Synthesis and degradation of ketone bodies
- (R)-3-Hydroxybutanoate + NAD <-> Acetoacetate + NADH + H+ in the cytosol. 3-Hydroxybutanoate:Nad+ Oxidoreductase, Glyoxysome (EC 1.1.1.30), encoded by smt:Smal_1682.

Glycosphingolipid biosynthesis - ganglio series
- GM2 + H2O <-> N-Acetyl-beta-D-galactosamine + GM3 in the cytosol. N-Acetyl-D-galactosaminyl-(N-acetylneuraminyl)-D-galactosyl-D- glucosylceramide N-acetylhexosaminohydrolase (EC 3.2.1.52), encoded by psei:GCE65_03260 or pach:PAGK_0062 or kra:Krad_3733 or gdj:Gdia_1396.

Styrene degradation
- Acrylamide + H2O -> Acrylate + NH3 in the cytosol. Acrylamidase (EC 3.5.1.4), encoded by vei:Veis_0353 or bsed:DN745_04490 or pac:PPA2054 or pak:HMPREF0675_5120 or lagg:B0E33_10030.

Biosynthesis of ansamycins
- Aminofructose 6-phosphate + ribose-5-phosphate <-> Iminoerythrose 4-phosphate + Sedoheptulose7-phosphate in the cytosol. 1-deoxy-1-imino-D-erythrose 4-phosphate synthase (EC 2.2.1.1), encoded by pac:PPA2318 or apv:Apar_0129.

Carbon fixation in photosynthetic organisms
- D-fructose-6-phosphate + Glyceraldehyde3-phosphate <-> D-Erythrose4-phosphate + D-Xylulose5-phosphate in the cytosol. Transketolase, Putative (EC 2.2.1.1), encoded by pac:PPA2318 or apv:Apar_0129.
- Glycerone-phosphate + D-Erythrose4-phosphate <-> Sedoheptulose 1,7-bisphosphate in the cytosol. Sedoheptulose 1,7-Bisphosphate D-Glyceraldehyde-3-Phosphate-Lyase (EC 4.1.2.-, 4.1.2.13), encoded by pak:HMPREF0675_5089 or pac:PPA2011.

Carbon fixation pathways in prokaryotes
- NADP + Propionyl-CoA <-> Acrylyl-CoA + NADPH + H+ in the cytosol. Propanoyl-Coa:Nadp+ 2-Oxidoreductase, Nucleus (EC 1.3.1.-, 1.3.1.84), encoded by pses:PSCI_5565.
- (E)-3-carboxybut-2-enoyl-CoA + H2O <-> L-Citramalyl-CoA in the cytosol. (3S)-citramalyl-CoA hydro-lyase (mesaconyl-C4-CoA-forming) (EC 4.2.1.153), encoded by pac:PPA2185.

lactose degradation II
- 3-Ketolactose + H2O <-> beta-D-Glucose + 3-Keto-beta-D-galactose in the cytosol. 3-Ketolactose Hydrolase (EC 3.2.1.23), encoded by alus:STSP2_02529 or ttm:Tthe_1930 or pak:HMPREF0675_4752.

Phenylpropanoid biosynthesis
- beta-D-Glucosyl-2-coumarinate + H2O <-> 2-Coumarinate + beta-D-Glucose in the cytosol. Beta-D-Glucosyl-2-Coumarinate Glucohydrolase (EC 3.2.1.21), encoded by now:GBF35_11770 or noa:BKM31_32915 or lxy:O159_27230.
- 5-Hydroxyferuloyl-CoA + S-Adenosyl-L-methionine <-> Sinapoyl-CoA + S-Adenosyl-homocysteine + H+ in the cytosol. S-Adenosyl-L-Methionine:Caffeoyl-Coa 3-O-Methyltransferase (EC 2.1.1.104), encoded by hyg:AUC43_09705.

Naphthalene degradation
- (2-Naphthyl)methanol + NAD <-> 2-Naphthaldehyde + NADH + H+ in the cytosol. Alcohol:Nad+ Oxidoreductase (EC 1.1.1.1), encoded by wei:EQG49_11970 or msg:MSMEI_6651 or reh:H16_B1699 or kra:Krad_2224 or pac:PPA0539 or bul:BW21_1944.
- 1-Naphthalenemethanol + NAD <-> 1-Naphthaldehyde + NADH + H+ in the cytosol. 1-Hydroxymethylnaphthalene:Nad+ Oxidoreductase (EC 1.1.1.1), encoded by wei:EQG49_11970 or msg:MSMEI_6651 or reh:H16_B1699 or kra:Krad_2224 or pac:PPA0539 or bul:BW21_1944.

Retinol metabolism
- Retinol + NAD <-> Retinal + NADH + H+ in the cytosol. Retinol Dehydrogenase (EC 1.1.1.1, 1.1.1.105), encoded by wei:EQG49_11970 or msg:MSMEI_6651 or reh:H16_B1699 or kra:Krad_2224 or pac:PPA0539.

glycerol degradation V
- Phosphoenolpyruvate + Glycerone -> Pyruvate + Glycerone-phosphate in the cytosol. Phosphoenolpyruvate:glycerone phosphotransferase (EC 2.7.1.121), encoded by pak:HMPREF0675_5008 or paz:TIA2EST2_09480 or lne:FZC33_06400 or parr:EOJ32_14045 or oan:Oant_4071 or tpro:Ga0080559_TMP3676 or cut:CUTER_04700 or agg:C1N71_06580 or pak:HMPREF0675_5009.

Taurine and hypotaurine metabolism
- Taurine + (5-L-Glutamyl)-peptide <-> 5-Glutamyl-taurine + Peptide in the cytosol. (5-L-Glutamyl)-Peptide:Taurine 5-Glutamyltransferase (EC 2.3.2.2), encoded by hpaz:K756_11830.
- Phosphate + Acetyl-CoA <-> Acetylphosphate + CoA in the cytosol. Acetyl-Coa:Phosphate Acetyltransferase (EC 2.3.1.8), encoded by alb:AEB_P3089.

Lipoic acid metabolism
- Apoprotein + Octanoyl-ACP <-> Protein N6-(octanoyl)lysine + ACP + H+ in the cytosol. octanoyl-[acp]:protein N6-octanoyltransferase (EC 2.3.1.181), encoded by pak:HMPREF0675_3761.

Geraniol degradation
- (2E)-5-Methylhexa-2,4-dienoyl-CoA + H2O <-> 3-Hydroxy-5-methylhex-4-enoyl-CoA in the cytosol. 3-hydroxy-5-methylhex-4-enoyl-CoA hydro-lyase (EC 4.2.1.-, 4.2.1.17), encoded by pak:HMPREF0675_4955.

unsaturated, even numbered fatty acid beta-oxidation
- 3-Hydroxybutanoyl-CoA <-> H2O + Crotonyl-CoA in the cytosol. Atech2 (EC 4.2.1.119, 4.2.1.17, 4.2.1.55), encoded by pak:HMPREF0675_4955 or dex:HWD60_13890.

superpathway of cytosolic glycolysis (plants), pyruvate dehydrogenase and TCA cycle
- NAD + CoA + 2-Oxoglutarate <-> Succinyl-CoA + NADH + CO2 in the cytosol. 2-Oxoglutarate dehydrogenase complex (EC 1.2.1.M9, 1.2.4.2, 1.8.1.4), encoded by pac:PPA1261 or pak:HMPREF0675_4290 or dru:Desru_3401 or pak:HMPREF0675_3762 or mac:MA_1652.

ribose phosphorylation
- Ribose <-> beta-D-Ribofuranose in the cytosol. D-Ribose Pyranase (EC 5.-.-.-, 5.4.99.-, 5.4.99.62), encoded by pak:HMPREF0675_3017.

beta-alanine biosynthesis II
- ATP + CoA + Propionate -> PPi + AMP + H+ + Propionyl-CoA in the cytosol. Propionate--Coa Ligase (EC 6.2.1.1, 6.2.1.17), encoded by pra:PALO_06515 or msv:Mesil_1587 or acij:JS278_01937 or paw:PAZ_c09470.

D-Alanine metabolism
- L-Alanine <-> D-Alanine in the cytosol. ALAR (EC 5.1.1.1), encoded by pac:PPA2285 or rrs:RoseRS_2559 or thp:BG95_05855.
- 2 D-Alanine + ATP -> ADP + Phosphate + H+ + Ala-Ala in the cytosol. ALAALAr (EC 6.3.2.4), encoded by pach:PAGK_2246 or pak:HMPREF0675_4405.

Carotenoid biosynthesis
- FADH2 + (4E,6E,8E,10E,12E,14E,16E,18E,20E)-2,6,10,15,19,23-hexamethyltetracosa-2,4,6,8,10,12,14,16,18,20,22-undecaene -> 4,4'-Diaponeurosporene + FAD in the cytosol. 4,4'-Diapophytoene:Fad Oxidoreductase (EC 1.3.8.2), encoded by mgg:MPLG2_2121.
- Dehydrosqualene -> 4,4'-Diaponeurosporene + 6 H+ in the cytosol. 4,4'-Diapophytoene:Fad Oxidoreductase (EC 1.3.8.2), encoded by mgg:MPLG2_2121.

Aminoacyl-tRNA biosynthesis
- Glu-tRNA(Gln) + H2O + ATP + L-Glutamine <-> Gln-tRNA(Gln) + ADP + Phosphate + L-Glutamate + H+ in the cytosol. Glu-Trna(Gln):L-Glutamine Amido-Ligase(Adp-Forming) (EC 6.3.5.7), encoded by era:ERE_19120 or pak:HMPREF0675_4184 or pak:HMPREF0675_4185 or pac:PPA1124.
- Asn-tRNA(Asn) + ADP + Phosphate + L-Glutamate + 2 H+ <-> Asp-tRNA(Asn) + H2O + ATP + L-Glutamine in the cytosol. Asp-tRNA(Asn):L-glutamine amido-ligase (ADP-forming) (EC 6.3.5.6), encoded by era:ERE_19120 or pak:HMPREF0675_4184 or pak:HMPREF0675_4185 or pac:PPA1124.

N-Glycan biosynthesis
- GDP-mannose + Dolichyl phosphate + H+ <-> Dolichyl phosphate D-mannose + GDP in the cytosol. GDPmannose:dolichyl-phosphate O-beta-D-mannosyltransferase (EC 2.4.1.83), encoded by sat:SYN_02391 or pac:PPA1222 or dew:DGWBC_0974.

pyruvate fermentation to acetate and lactate I
- NAD + CoA + Pyruvate <-> NADH + CO2 + Acetyl-CoA in the cytosol. Pyruvate Dehydrogenase (EC 1.2.1.-, 1.2.1.M10, 1.2.4.1), encoded by pak:HMPREF0675_4290 or dru:Desru_3401 or pak:HMPREF0675_5144 or pak:HMPREF0675_5145 or mac:MA_1652 or pak:HMPREF0675_4049 or pak:HMPREF0675_5143.

Butanoate metabolism
- 4-Oxobutanoate + NADPH + H+ <-> NADP + 4-Hydroxybutanoate in the cytosol. 4-hydroxybutanoate:NADP+ oxidoreductase (EC 1.1.1.-, 1.1.1.co, 1.2.1.16), encoded by arca:HC352_00210 or pacd:EGX94_12460.
- 4-Hydroxybutanoate + Acetyl-CoA <-> 4-Hydroxybutyryl-CoA + Acetate in the cytosol. RXN-8889 (EC 2.8.3.-), encoded by mtp:Mthe_0086.

Penicillin and cephalosporin biosynthesis
- Cephalosporin C + H2O <-> Deacetylcephalosporin C + Acetate + H+ in the cytosol. Cephalosporin-C acetylhdrolase (EC 3.1.1.41), encoded by pak:HMPREF0675_3301.
- Penam + H2O <-> 6-Aminopenicillanate + Carboxylic acid in the cytosol. Penicillin amidohydrolase (EC 3.5.1.11), encoded by psuu:Psuf_084930.

Chlorocyclohexane and chlorobenzene degradation
- Chloroacetic acid + H2O <-> Cl- + H+ + Glycolate in the cytosol. Chloroacetic acid halidohydrolase (EC 3.8.1.2, 3.8.1.3), encoded by ari:UM93_11285.

Flavone and flavonol biosynthesis
- Luteolin 7-O-[beta-D-glucuronosyl-(1->2)-beta-D-glucuronide]-4'-O-beta-D- glucuronide + H2O <-> Luteolin 7-O-beta-D-diglucuronide + beta-D-Glucuronic acid in the cytosol. beta-D-glucuronoside glucuronosohydrolase (EC 3.2.1.31), encoded by pac:PPA2333.

base-degraded thiamine salvage
- NH3 + Toxopyrimidine -> (4-amino-2-methylpyrimidin-5-yl)methanaminium + H2O + H+ in the cytosol. 4-amino-5-aminomethyl-2-methylpyrimidine aminohydrolase (EC 3.5.99.2), encoded by pac:PPA1507.

Biosynthesis of type II polyketide products
- Plicamycin -> 4'-keto-mithramycin + 2 H+ in the cytosol. R09354, encoded by ag:CAK50787.

superpathway of seleno-compound metabolism
- O-Acetyl-L-serine + Selenide <-> Selenocysteine + Acetate in the cytosol. O3-Acetyl-L-serine acetate-lyase (adding hydrogen sulfide) (EC 2.5.1.47), encoded by pac:PPA0963 or pfla:Pflav_073950.

Steroid degradation
- 3-HSA + FMNH2 + O2 -> 3,4-Dihydroxy-9,10-secoandrosta-1,3,5(10)-triene-9,17-dione + H2O + FMN in the cytosol. 3-Hydroxy-9,10-Secoandrosta-1,3,5(10)-Triene-9,17-Dione,Fmnh2:Oxygen Oxidoreductase (EC 1.14.14.12), encoded by gpo:GPOL_c08980.

Xylene degradation
- Propanal + NAD + CoA <-> NADH + H+ + Propionyl-CoA in the cytosol. Propanal:Nad+ Oxidoreductase (Coa-Acylating) (EC 1.2.1.-, 1.2.1.87), encoded by pach:PAGK_1670.

Caprolactam degradation
- 2-Oxepanone + H2O -> 6-Hydroxyhexanoate + H+ in the cytosol. epsilon-Caprolactone lactonohydrolase (EC 3.1.1.-, 3.1.1.17), encoded by salu:DC74_221.

Phosphonate and phosphinate metabolism
- Demethylphosphinothricin + Acetyl-CoA <-> N-Adpt + CoA + H+ in the cytosol. acetyl-CoA:demethylphosphinothricin N-acetyltransferase (EC 2.3.1.-, 2.3.1.183), encoded by svc:STVA_27230.

enterobacterial common antigen biosynthesis
- UDP-N-acetylglucosamine + Undecaprenylphosphate <-> Undecaprenyl diphospho N-acetyl-glucosamine + UMP in the cytosol. Udp-N-Acetyl-D-Glucosamine:Undecaprenyl-Phosphate N-Acetyl-D-Glucosamine Phosphotransferase (EC 2.7.8.33), encoded by pac:PPA1248.

L-methionine biosynthesis IV (archaea)
- 2 Reduced-ferredoxins + 3 H+ + H2S + L-Aspartate4-semialdehyde <-> 2 Oxidized-ferredoxins + H2O + Homocysteine in the cytosol. rxn41427_c (EC 2.8.1.m), no gene assigned.

poly(ribitol phosphate) wall teichoic acid biosynthesis I (B. subtilis)
- Undecaprenyl diphospho N-acetyl-glucosamine + UDP-N-acetyl-D-mannosamine <-> N-Acetyl-beta-D-mannosaminyl-1,4-N-acetyl-D- glucosaminyldiphosphoundecaprenol + UDP in the cytosol. Udp-N-Acetyl-D-Mannosamine:N-Acetyl-Beta-D-Glucosaminyldiphosphoundecaprenol Beta-1,4-N-Acetylmannosaminyltransferase (EC 2.4.1.187), no gene assigned.

nitrate reduction I (denitrification)
- Nitrate [extracellular] + Nitrite [extracellular] <-> Nitrite [cytosol] + Nitrate [cytosol]. nitrate transport in via nitrite antiport, no gene assigned.

iron reduction and absorption
- 2 Fe2+ [extracellular] <-> 2 Fe2+ [cytosol]. RXN-9458.ce, no gene assigned.

capsaicin biosynthesis
- Isobutyryl-CoA + 9 NADPH + 8 H+ + 2 Malonyl-acyl-carrierprotein- <-> (E)-8-methyl-6-nonenoate + 5 H2O + 9 NADP + CoA + 2 ACP in the cytosol. rxn41088_c, no gene assigned.
- 3 H2O + H+ + Isobutyryl-CoA + 2 Malonyl-acyl-carrierprotein- <-> 4 O2 + CoA + 2 ACP + (E)-8-methyl-6-nonenoate in the cytosol. RXN-8926, no gene assigned.

L-lysine biosynthesis I
- Pyruvate + L-Aspartate4-semialdehyde -> Dihydrodipicolinate + 2 H2O + H+ in the cytosol. L-Aspartate-4-Semialdehyde Hydro-Lyase (Adding Pyruvate And Cyclizing) (EC 4.2.1.52), no gene assigned.

Monoterpenoid biosynthesis
- H2O + Geranyldiphosphate <-> Fenchyl alcohol + PPi + H+ in the cytosol. Geranyl-Diphosphate Diphosphate-Lyase [Cyclizing, (-)-Endo-Fenchol-Forming] (EC 4.2.3.10), no gene assigned.

oleoresin monoterpene volatiles biosynthesis
- Geranyldiphosphate -> PPi + H+ + (-)-beta-Phellandrene in the cytosol. (-)-Beta-Phellandrene Synthase (EC 4.2.3.52), no gene assigned.

nitrogen fixation I (ferredoxin)
- 16 H2O + 16 ATP + N2 + 8 Reduced-ferredoxins <-> 16 ADP + 16 Phosphate + 2 NH3 + 6 H+ + H2 + 8 Oxidized-ferredoxins in the cytosol. NITROGENASE-RXN (EC 1.18.6.1), no gene assigned.